EMBL GEMs Hungatella hathewayi DSM 13479: Tyrosine metabolism
Organism: Hungatella hathewayi DSM 13479
3 reactions and 2 genes.
The model file names no subsystems; reactions are grouped by the subsystem or pathway that their identifiers have in BiGG, VMH, KEGG or MetaCyc, so a group may be only a fragment of its pathway.

reaction | equation | compartment | EC | gene rule | PMID
5CM2HMUDI: 5 carboxymethyl 2 hydroxymuconate delta isomerase | 5-Carboxymethyl-2-hydroxymuconate -> 5-Carboxy-2-oxohept-3-enedioate | cytosol | 5.3.3.10 | - | -
HHDDI: 2-hydroxyhepta-2,4-diene-1,7-dioate isomerase | 2-Hydroxyhepta-2-4-dienedioate <-> 2-Oxohept-3-ene-1,7-dioate | cytosol | - | NQ487_RS29820 | -
OHEDH: 2-oxo-hept-3-ene-1,7-dioate hydratase | H2O + 2-Oxohept-3-ene-1,7-dioate -> 2,4-Dihydroxyhept-2-enedioate | cytosol | 4.2.1.- | NQ487_RS17130 | -